Pentose phosphate pathway in an organism or community that the file does not name
Subsystem of A. balhimycina genome-scale model (Fxe/biomodels), a genome-scale metabolic model of an organism or community that the file does not name. It holds 32 reactions and 22 genes.

reaction | equation | compartment | EC | gene rule | PMID
71: glucose 1-dehydrogenase (NAD(P)) | bDGLC + NADP ⇌ G15L + NADPH | cytoplasm | 1.1.1.47 | Contig1599.orf3 | -
72: glucose 1-dehydrogenase (NAD(P)) | bDGLC + NAD ⇌ G15L + NADH | cytoplasm | 1.1.1.47 | Contig1599.orf3 | -
73: glucose 1-dehydrogenase (NAD(P)) | bDGLC + NADP ⇌ G15L + NADPH | cytoplasm | 1.1.1.47 | Contig1733.orf2 | -
74: glucose 1-dehydrogenase (NAD(P)) | bDGLC + NAD ⇌ G15L + NADH | cytoplasm | 1.1.1.47 | Contig1733.orf2 | -
75: glucose 1-dehydrogenase (NAD(P)) | bDGLC + NADP ⇌ G15L + NADPH | cytoplasm | 1.1.1.47 | Contig1746.orf5 | -
76: glucose 1-dehydrogenase (NAD(P)) | bDGLC + NAD ⇌ G15L + NADH | cytoplasm | 1.1.1.47 | Contig1746.orf5 | -
77: glucose 1-dehydrogenase (NAD(P)) | bDGLC + NADP ⇌ G15L + NADPH | cytoplasm | 1.1.1.47 | Contig1790.orf9 | -
78: glucose 1-dehydrogenase (NAD(P)) | bDGLC + NAD ⇌ G15L + NADH | cytoplasm | 1.1.1.47 | Contig1790.orf9 | -
79: glucose 1-dehydrogenase (NAD(P)) | bDGLC + NADP ⇌ G15L + NADPH | cytoplasm | 1.1.1.47 | Contig1871.orf2 | -
80: glucose 1-dehydrogenase (NAD(P)) | bDGLC + NAD ⇌ G15L + NADH | cytoplasm | 1.1.1.47 | Contig1871.orf2 | -
81: glucose 1-dehydrogenase (NAD(P)) | bDGLC + NADP ⇌ G15L + NADPH | cytoplasm | 1.1.1.47 | Contig2050.orf4 | -
82: glucose 1-dehydrogenase (NAD(P)) | bDGLC + NAD ⇌ G15L + NADH | cytoplasm | 1.1.1.47 | Contig2050.orf4 | -
83: glucose 1-dehydrogenase (NAD(P)) | bDGLC + NADP ⇌ G15L + NADPH | cytoplasm | 1.1.1.47 | Contig2078.orf4 | -
84: glucose 1-dehydrogenase (NAD(P)) | bDGLC + NAD ⇌ G15L + NADH | cytoplasm | 1.1.1.47 | Contig2078.orf4 | -
85: glucose-6-phosphate 1-dehydrogenase (NAD(P)) | G6P + NAD → D6PGL + NADH | cytoplasm | 1.1.1.49 | Contig2081.orf19 | -
94: 6-phosphogluconolactonase | D6PGL → D6PGC | cytoplasm | 3.1.1.31 | Contig184.orf1 | -
70: phosphogluconate dehydrogenase | D6PGC + NADP → CO2 + NADPH + RL5P | cytoplasm | 1.1.1.44 | Contig2138.orf2 | -
98: ribulose-phosphate 3-epimerase | RL5P ⇌ X5P | cytoplasm | 5.1.3.1 | Contig1359.orf3 | -
87: transketolase | R5P + X5P ⇌ S7P + T3P1 | cytoplasm | 2.2.1.1 | Contig2081.orf16 | -
89: transaldolase | S7P + T3P1 ⇌ E4P + F6P | cytoplasm | 2.2.1.2 | Contig2081.orf17 | -
88: transketolase | E4P + X5P ⇌ F6P + T3P1 | cytoplasm | 2.2.1.1 | Contig2081.orf16 | -
95: 2-dehydro-3-deoxy-phosphogluconate aldolase | KDPG ⇌ PYR + T3P1 | cytoplasm | 4.1.2.14 | Contig1925.orf2 | -
97: phosphogluconate dehydratase | D6PGC ⇌ KDPG | cytoplasm | 4.2.1.12 | Contig1925.orf1 | -
86: glucose-6-phosphate 1-dehydrogenase (NAD(P)) | G6P + NADP → D6PGL + NADPH | cytoplasm | 1.1.1.49 | Contig2081.orf19 | -
90: ribokinase | ATP + DRIB → ADP + DR5P | cytoplasm | 2.7.1.15 | Contig2094.orf10 | -
96: deoxyribose-phosphate aldolase | DR5P → ACAL + T3P1 | cytoplasm | 4.1.2.4 | Contig2064.orf7 | -
91: ribokinase | ATP + RIB → ADP + R5P | cytoplasm | 2.7.1.15 | Contig2094.orf10 | -
92: ribose-phosphate diphosphokinase | ATP + R5P ⇌ AMP + PRPP | cytoplasm | 2.7.6.1 | Contig2043.orf14 | -
93: ribose-phosphate diphosphokinase | ATP + R5P ⇌ AMP + PRPP | cytoplasm | 2.7.6.1 | Contig2055.orf10 | -
99: phosphoglucomutase | R1P ⇌ R5P | cytoplasm | 5.4.2.2 | Contig505.orf1 | -
100: phosphoglucomutase | R1P ⇌ R5P | cytoplasm | 5.4.2.2 | Contig1581.orf3 | -
101: phosphoglucomutase | R1P ⇌ R5P | cytoplasm | 5.4.2.2 | Contig1722.orf2 | -